A KEGG organism pathway
Organism: Sphingomonas daechungensis (Prokaryotes > Bacteria > Alphaproteobacteria > Sphingomonas)
The steps and any description are KEGG's general ones. This genome's genes are matched to them by orthology.
Only part of this genome's gene assignments is listed here. (part 3 of 4)

Further reactions:
5-Amino-6-(1-D-ribitylamino)uracil + L-3,4-Dihydroxybutan-2-one 4-phosphate <=> 6,7-Dimethyl-8-(D-ribityl)lumazine. 5-Amino-6-(1-D-ribitylamino)uracil + L-3,4-Dihydroxybutan-2-one 4-phosphate <=> 6,7-Dimethyl-8-(D-ribityl)lumazine + 2 H2O + Orthophosphate (R04457, EC 2.5.1.78). Catalysed by 6,7-dimethyl-8-ribityllumazine synthase: H9L15_06025.
6,7-Dimethyl-8-(D-ribityl)lumazine <=> Riboflavin. 2 6,7-Dimethyl-8-(D-ribityl)lumazine <=> Riboflavin + 5-Amino-6-(1-D-ribitylamino)uracil (R00066, EC 2.5.1.9). Catalysed by riboflavin synthase: H9L15_06035.
1-Deoxy-D-xylulose 5-phosphate + Iminoglycine + Thiocarboxy-[sulfur-carrier protein] <=> 2-[(2R,5Z)-2-Carboxy-4-methylthiazol-5(2H)-ylidene]ethyl phosphate. 1-Deoxy-D-xylulose 5-phosphate + Iminoglycine + Thiocarboxy-[sulfur-carrier protein] <=> 2-[(2R,5Z)-2-Carboxy-4-methylthiazol-5(2H)-ylidene]ethyl phosphate + Sulfur-carrier protein + 2 H2O (R10247, EC 2.8.1.10). Catalysed by thiazole synthase: H9L15_13900.
Demethylmenaquinol <=> Menaquinol. Demethylmenaquinol + S-Adenosyl-L-methionine <=> Menaquinol + S-Adenosyl-L-homocysteine (R09736, EC 2.1.1.163). Catalysed by demethylmenaquinone methyltransferase / 2-methoxy-6-polyprenyl-1,4-benzoquinol methylase: H9L15_09005.
2-Methoxy-6-all-trans-polyprenyl-1,4-benzoquinol <=> 5-Methoxy-2-methyl-3-(all-trans-polyprenyl)benzene-1,4-diol. S-Adenosyl-L-methionine + 2-Methoxy-6-all-trans-polyprenyl-1,4-benzoquinol <=> S-Adenosyl-L-homocysteine + 5-Methoxy-2-methyl-3-(all-trans-polyprenyl)benzene-1,4-diol (R09737, EC 2.1.1.201). Catalysed by demethylmenaquinone methyltransferase / 2-methoxy-6-polyprenyl-1,4-benzoquinol methylase: H9L15_09005.
5-Methoxy-2-methyl-3-(all-trans-polyprenyl)benzene-1,4-diol <=> 3-Demethylubiquinol. 5-Methoxy-2-methyl-3-(all-trans-polyprenyl)benzene-1,4-diol + Reduced acceptor + Oxygen <=> 3-Demethylubiquinol + Acceptor + H2O (R12067, EC 1.14.99.60). Catalysed by 3-demethoxyubiquinol 3-hydroxylase: H9L15_03900.
N-Succinyl-2-L-amino-6-oxoheptanedioate <=> N-Succinyl-LL-2,6-diaminoheptanedioate. N-Succinyl-LL-2,6-diaminoheptanedioate + 2-Oxoglutarate <=> N-Succinyl-2-L-amino-6-oxoheptanedioate + L-Glutamate (R04475, EC 2.6.1.17). Catalysed by acetylornithine/N-succinyldiaminopimelate aminotransferase: H9L15_00160.
Cob(II)yrinate a,c diamide <=> Adenosyl cobyrinate a,c diamide. 2 ATP + 2 Cob(II)yrinate a,c diamide + [Reduced NADPH---hemoprotein reductase] <=> 2 Triphosphate + 2 Adenosyl cobyrinate a,c diamide + [Oxidized NADPH---hemoprotein reductase] (R12184, EC 2.5.1.17). Catalysed by cob(I)alamin adenosyltransferase: H9L15_06830.
trans-Cinnamate <=> cis-3-(3-Carboxyethenyl)-3,5-cyclohexadiene-1,2-diol. trans-Cinnamate + Oxygen + NADH + H+ <=> cis-3-(3-Carboxyethenyl)-3,5-cyclohexadiene-1,2-diol + NAD+ (R06783, EC 1.14.12.19). Catalysed by 3-phenylpropionate/trans-cinnamate dioxygenase ferredoxin reductase component: H9L15_09765.
Phenylacetyl-CoA <=> 2-(1,2-Epoxy-1,2-dihydrophenyl)acetyl-CoA. Phenylacetyl-CoA + Oxygen + NADPH + H+ <=> 2-(1,2-Epoxy-1,2-dihydrophenyl)acetyl-CoA + H2O + NADP+ (R09838, EC 1.14.13.149). Catalysed by ring-1,2-phenylacetyl-CoA epoxidase subunit PaaB: paaB (H9L15_12855); ring-1,2-phenylacetyl-CoA epoxidase subunit PaaC: paaC (H9L15_12850); ring-1,2-phenylacetyl-CoA epoxidase subunit PaaD: paaJ (H9L15_05415); ring-1,2-phenylacetyl-CoA epoxidase subunit PaaE: H9L15_12845.
2-Oxepin-2(3H)-ylideneacetyl-CoA <=> 3-Oxo-5,6-dehydrosuberyl-CoA semialdehyde. 2-Oxepin-2(3H)-ylideneacetyl-CoA + H2O <=> 3-Oxo-5,6-dehydrosuberyl-CoA semialdehyde (R09836, EC 3.3.2.12). Catalysed by oxepin-CoA hydrolase / 3-oxo-5,6-dehydrosuberyl-CoA semialdehyde dehydrogenase: paaZ (H9L15_12880).
3-Oxo-5,6-dehydrosuberyl-CoA semialdehyde <=> 3-Oxo-5,6-dehydrosuberyl-CoA. 3-Oxo-5,6-dehydrosuberyl-CoA semialdehyde + NADP+ + H2O <=> 3-Oxo-5,6-dehydrosuberyl-CoA + NADPH + H+ (R09820, EC 1.2.1.91). Catalysed by oxepin-CoA hydrolase / 3-oxo-5,6-dehydrosuberyl-CoA semialdehyde dehydrogenase: paaZ.
5-Carboxy-2-pentenoyl-CoA <=> (3S)-3-Hydroxyadipyl-CoA. 5-Carboxy-2-pentenoyl-CoA + H2O <=> (3S)-3-Hydroxyadipyl-CoA (R06942, EC 4.2.1.17). Catalysed by enoyl-CoA hydratase: H9L15_07915.
L-Tryptophan <=> L-Formylkynurenine. L-Tryptophan + Oxygen <=> L-Formylkynurenine (R00678, EC 1.13.11.11). Catalysed by tryptophan 2,3-dioxygenase: H9L15_05975.
(Z)-But-2-ene-1,2,3-tricarboxylate <=> (2S,3R)-3-Hydroxybutane-1,2,3-tricarboxylate. (2S,3R)-3-Hydroxybutane-1,2,3-tricarboxylate <=> (Z)-But-2-ene-1,2,3-tricarboxylate + H2O (R04425, EC 4.2.1.99). Catalysed by aconitate hydratase A / 2-methylisocitrate dehydratase: acnA.
(2S,3R)-3-Hydroxybutane-1,2,3-tricarboxylate <=> Succinate. (2S,3R)-3-Hydroxybutane-1,2,3-tricarboxylate <=> Pyruvate + Succinate (R00409, EC 4.1.3.30). Catalysed by isocitrate/methylisocitrate lyase: aceA.
L-Leucine <=> 4-Methyl-2-oxopentanoate. L-Leucine + 2-Oxoglutarate <=> 4-Methyl-2-oxopentanoate + L-Glutamate (R01090, EC 2.6.1.42). Catalysed by branched-chain amino acid aminotransferase: H9L15_12175.
4-Methyl-2-oxopentanoate + Thiamin diphosphate <=> 3-Methyl-1-hydroxybutyl-ThPP + CO2 (R07601, EC 1.2.4.4). Catalysed by 2-oxoisovalerate dehydrogenase E1 component subunit alpha: H9L15_14890.
3-Methyl-1-hydroxybutyl-ThPP + Enzyme N6-(lipoyl)lysine <=> [Dihydrolipoyllysine-residue (2-methylpropanoyl)transferase] S-(3-methylbutanoyl)dihydrolipoyllysine + Thiamin diphosphate (R07602, EC 1.2.4.4). Catalysed by 2-oxoisovalerate dehydrogenase E1 component subunit alpha: H9L15_14890.
[Dihydrolipoyllysine-residue (2-methylpropanoyl)transferase] S-(3-methylbutanoyl)dihydrolipoyllysine <=> 3-Methylbutanoyl-CoA + Enzyme N6-(dihydrolipoyl)lysine. 3-Methylbutanoyl-CoA + Enzyme N6-(dihydrolipoyl)lysine <=> CoA + [Dihydrolipoyllysine-residue (2-methylpropanoyl)transferase] S-(3-methylbutanoyl)dihydrolipoyllysine (R04097, EC 2.3.1.168). Catalysed by 2-oxoisovalerate dehydrogenase E2 component (dihydrolipoyl transacylase): H9L15_14900.
3-Methylbutanoyl-CoA <=> 3-Methylcrotonyl-CoA. 3-Methylbutanoyl-CoA + FAD <=> 3-Methylcrotonyl-CoA + FADH2 (R04095, EC 1.3.8.4, 1.3.8.7). Catalysed by acyl-CoA dehydrogenase: H9L15_14505; isovaleryl-CoA dehydrogenase: H9L15_13135.
3-Methylcrotonyl-CoA <=> 3-Methylglutaconyl-CoA. ATP + 3-Methylcrotonyl-CoA + HCO3- <=> ADP + Orthophosphate + 3-Methylglutaconyl-CoA (R04138, EC 6.4.1.4). Catalysed by 3-methylcrotonyl-CoA carboxylase beta subunit: H9L15_13115.
D-Mannose 1-phosphate <=> GDP-mannose. GTP + D-Mannose 1-phosphate <=> Diphosphate + GDP-mannose (R00885, EC 2.7.7.13). Catalysed by mannose-1-phosphate guanylyltransferase: H9L15_14255, H9L15_14260.
Indoleglycerol phosphate <=> Indole. Indoleglycerol phosphate <=> Indole + D-Glyceraldehyde 3-phosphate (R02340, EC 4.2.1.20). Catalysed by tryptophan synthase alpha chain: trpA (H9L15_01115).
6-Carboxy-5,6,7,8-tetrahydropterin <=> 7-Carboxy-7-carbaguanine. 6-Carboxy-5,6,7,8-tetrahydropterin <=> 7-Carboxy-7-carbaguanine + Ammonia (R10002, EC 4.3.99.3). Catalysed by 7-carboxy-7-deazaguanine synthase: queE (H9L15_00140).
Phosphoenolpyruvate + D-Erythrose 4-phosphate <=> 2-Dehydro-3-deoxy-D-arabino-heptonate 7-phosphate. Phosphoenolpyruvate + D-Erythrose 4-phosphate + H2O <=> 2-Dehydro-3-deoxy-D-arabino-heptonate 7-phosphate + Orthophosphate (R01826, EC 2.5.1.54). Catalysed by 3-deoxy-7-phosphoheptulonate synthase: H9L15_00965.
Shikimate <=> Shikimate 3-phosphate. ATP + Shikimate <=> ADP + Shikimate 3-phosphate (R02412, EC 2.7.1.71). Catalysed by shikimate kinase: H9L15_01205.
5-O-(1-Carboxyvinyl)-3-phosphoshikimate <=> Chorismate. 5-O-(1-Carboxyvinyl)-3-phosphoshikimate <=> Chorismate + Orthophosphate (R01714, EC 4.2.3.5). Catalysed by chorismate synthase: aroC (H9L15_00950).
D-Glucose 1-phosphate <=> UDP-glucose. UTP + D-Glucose 1-phosphate <=> Diphosphate + UDP-glucose (R00289, EC 2.7.7.9). Catalysed by UTP--glucose-1-phosphate uridylyltransferase: H9L15_06855.
L-Gulonate <=> L-Gulono-1,4-lactone. L-Gulono-1,4-lactone + H2O <=> L-Gulonate (R02933, EC 3.1.1.17). Catalysed by gluconolactonase: H9L15_07465, H9L15_07470.
O-Phospho-4-hydroxy-L-threonine <=> 2-Amino-3-oxo-4-phosphonooxybutyrate. O-Phospho-4-hydroxy-L-threonine + NAD+ <=> 2-Amino-3-oxo-4-phosphonooxybutyrate + NADH + H+ (R05681, EC 1.1.1.262). Catalysed by 4-hydroxythreonine-4-phosphate dehydrogenase: pdxA (H9L15_09615).
2-Amino-3-oxo-4-phosphonooxybutyrate <=> 3-Amino-2-oxopropyl phosphate. 2-Amino-3-oxo-4-phosphonooxybutyrate <=> 3-Amino-2-oxopropyl phosphate + CO2 (R07406, EC 1.1.1.262). Catalysed by 4-hydroxythreonine-4-phosphate dehydrogenase: pdxA.
3-Amino-2-oxopropyl phosphate <=> Pyridoxine phosphate. 3-Amino-2-oxopropyl phosphate + 1-Deoxy-D-xylulose 5-phosphate <=> Pyridoxine phosphate + Orthophosphate + 2 H2O (R05838, EC 2.6.99.2). Catalysed by pyridoxine 5-phosphate synthase: H9L15_05255.
2-Dehydro-3-deoxy-D-galactonate <=> 2-Dehydro-3-deoxy-6-phospho-D-galactonate. ATP + 2-Dehydro-3-deoxy-D-galactonate <=> ADP + 2-Dehydro-3-deoxy-6-phospho-D-galactonate (R03387, EC 2.7.1.58). Catalysed by 2-dehydro-3-deoxygalactonokinase: H9L15_04780.
Adenosine <=> Inosine. Adenosine + H2O <=> Inosine + Ammonia (R01560, EC 3.5.4.4). Catalysed by purine-nucleoside/S-methyl-5'-thioadenosine phosphorylase / adenosine deaminase: pgeF.
Inosine <=> Hypoxanthine. Inosine + Orthophosphate <=> Hypoxanthine + alpha-D-Ribose 1-phosphate (R01863, EC 2.4.2.1). Catalysed by purine-nucleoside/S-methyl-5'-thioadenosine phosphorylase / adenosine deaminase: pgeF.
L-Tryptophan <=> Tryptamine. L-Tryptophan <=> Tryptamine + CO2 (R00685, EC 4.1.1.105, 4.1.1.28). Catalysed by aromatic-L-amino-acid/L-tryptophan decarboxylase: H9L15_02100.
Carbamoyl phosphate <=> N-Carbamoyl-L-aspartate. Carbamoyl phosphate + L-Aspartate <=> Orthophosphate + N-Carbamoyl-L-aspartate (R01397, EC 2.1.3.2). Catalysed by aspartate carbamoyltransferase catalytic subunit: H9L15_09995.
Orotate + 5-Phospho-alpha-D-ribose 1-diphosphate <=> Orotidine 5'-phosphate. Orotidine 5'-phosphate + Diphosphate <=> Orotate + 5-Phospho-alpha-D-ribose 1-diphosphate (R01870, EC 2.4.2.10). Catalysed by orotate phosphoribosyltransferase: H9L15_05260.
Orotidine 5'-phosphate <=> UMP. Orotidine 5'-phosphate <=> UMP + CO2 (R00965, EC 4.1.1.23). Catalysed by orotidine-5'-phosphate decarboxylase: pyrF (H9L15_13540).
N-Formimino-L-glutamate <=> L-Glutamate. N-Formimino-L-glutamate + H2O <=> L-Glutamate + Formamide (R02285, EC 3.5.3.8). Catalysed by formiminoglutamase: H9L15_05550.
Pimeloyl-[acyl-carrier protein] <=> 8-Amino-7-oxononanoate. Pimeloyl-[acyl-carrier protein] + L-Alanine <=> 8-Amino-7-oxononanoate + Acyl-carrier protein + CO2 (R10124, EC 2.3.1.47). Catalysed by 8-amino-7-oxononanoate synthase: H9L15_15325.
Pimeloyl-CoA <=> 8-Amino-7-oxononanoate. Pimeloyl-CoA + L-Alanine <=> 8-Amino-7-oxononanoate + CoA + CO2 (R03210, EC 2.3.1.47). Catalysed by 8-amino-7-oxononanoate synthase: H9L15_15325.
L-Threonine <=> 2-Oxobutanoate. L-Threonine <=> 2-Oxobutanoate + Ammonia (R00996, EC 4.3.1.19). Catalysed by threonine dehydratase: H9L15_15280.
L-Tryptophan <=> 7-Chloro-L-tryptophan. L-Tryptophan + FADH2 + Cl- + Oxygen + H+ <=> 7-Chloro-L-tryptophan + FAD + 2 H2O (R09570, EC 1.14.19.9). Catalysed by tryptophan 7-halogenase: H9L15_02145, H9L15_07555, H9L15_12345.
L-Tyrosine <=> Tyramine. L-Tyrosine <=> Tyramine + CO2 (R00736, EC 4.1.1.28). Catalysed by aromatic-L-amino-acid/L-tryptophan decarboxylase: H9L15_02100.
Ammonia <=> L-Glutamine. ATP + L-Glutamate + Ammonia <=> ADP + Orthophosphate + L-Glutamine (R00253, EC 6.3.1.2). Catalysed by glutamine synthetase: glnA (H9L15_12420).
Chorismate <=> Anthranilate. Chorismate + Ammonia <=> Anthranilate + Pyruvate + H2O (R00985, EC 4.1.3.27). Catalysed by anthranilate synthase component I: H9L15_01105; anthranilate synthase component II: H9L15_01110.
Chorismate <=> Anthranilate. Chorismate + L-Glutamine <=> Anthranilate + Pyruvate + L-Glutamate (R00986, EC 4.1.3.27). Catalysed by anthranilate synthase component I: H9L15_01105; anthranilate synthase component II: H9L15_01110.
N-(5-Phospho-D-ribosyl)anthranilate <=> 1-(2-Carboxyphenylamino)-1-deoxy-D-ribulose 5-phosphate (R03509, EC 5.3.1.24). Catalysed by phosphoribosylanthranilate isomerase: H9L15_01125.
Indoleglycerol phosphate <=> L-Tryptophan. L-Serine + Indoleglycerol phosphate <=> L-Tryptophan + D-Glyceraldehyde 3-phosphate + H2O (R02722, EC 4.2.1.20). Catalysed by tryptophan synthase alpha chain: trpA.
(2R)-3-Sulfolactate <=> 3-Sulfopyruvate. (2R)-3-Sulfolactate + NAD+ <=> 3-Sulfopyruvate + NADH + H+ (R07136, EC 1.1.1.37). Catalysed by malate dehydrogenase: mdh.
L-Tyrosine <=> 3-(4-Hydroxyphenyl)pyruvate. L-Tyrosine + 2-Oxoglutarate <=> 3-(4-Hydroxyphenyl)pyruvate + L-Glutamate (R00734, EC 2.6.1.57, 2.6.1.9). Catalysed by histidinol-phosphate aminotransferase: H9L15_01185; aromatic-amino-acid transaminase: H9L15_12840.
4-Maleylacetoacetate <=> 4-Fumarylacetoacetate (R03181, EC 5.2.1.2). Catalysed by maleylacetoacetate isomerase: maiA (H9L15_07500).
L-Aspartate <=> Iminoaspartate. L-Aspartate + Oxygen <=> Iminoaspartate + Hydrogen peroxide (R00481, EC 1.4.3.16). Catalysed by L-aspartate oxidase: nadB (H9L15_06485).
Iminoaspartate <=> Quinolinate. Quinolinate + 2 H2O + Orthophosphate <=> Iminoaspartate + Glycerone phosphate (R04292, EC 2.5.1.72). Catalysed by quinolinate synthase: nadA (H9L15_13785).
3-Oxopropanoate <=> Acetyl-CoA. 3-Oxopropanoate + CoA + NAD+ <=> Acetyl-CoA + CO2 + NADH + H+ (R00705, EC 1.2.1.18, 1.2.1.27). Catalysed by malonate-semialdehyde dehydrogenase (acetylating) / methylmalonate-semialdehyde dehydrogenase: H9L15_02390.
3-Oxopropanoate <=> Acetyl-CoA. 3-Oxopropanoate + CoA + NADP+ <=> Acetyl-CoA + CO2 + NADPH + H+ (R00706, EC 1.2.1.18). Catalysed by malonate-semialdehyde dehydrogenase (acetylating) / methylmalonate-semialdehyde dehydrogenase: H9L15_02390.
O-Phospho-L-homoserine <=> L-Threonine. O-Phospho-L-homoserine + H2O <=> L-Threonine + Orthophosphate (R01466, EC 4.2.3.1). Catalysed by threonine synthase: thrC (H9L15_01010).
Nitrate <=> Nitrite. Nitrite + Acceptor + H2O <=> Nitrate + Reduced acceptor (R00798, EC 1.7.99.-). Catalysed by nitrate reductase gamma subunit: narI (H9L15_12705).
D-Galacturonate <=> D-Tagaturonate (R01983, EC 5.3.1.12). Catalysed by glucuronate isomerase: uxaC.
Acetoacetate <=> (R)-3-Hydroxybutanoate. (R)-3-Hydroxybutanoate + NAD+ <=> Acetoacetate + NADH + H+ (R01361, EC 1.1.1.30). Catalysed by 3-hydroxybutyrate dehydrogenase: H9L15_00840, H9L15_04285.
L-Arginine <=> N2-Succinyl-L-arginine. Succinyl-CoA + L-Arginine <=> CoA + N2-Succinyl-L-arginine (R00832, EC 2.3.1.109). Catalysed by arginine N-succinyltransferase: H9L15_02035.
N-Succinyl-L-glutamate 5-semialdehyde <=> N-Succinyl-L-glutamate. N-Succinyl-L-glutamate 5-semialdehyde + NAD+ + H2O <=> N-Succinyl-L-glutamate + NADH + H+ (R05049, EC 1.2.1.71). Catalysed by succinylglutamic semialdehyde dehydrogenase: astD (H9L15_02330).
GTP <=> (8S)-3',8-Cyclo-7,8-dihydroguanosine 5'-triphosphate. GTP + S-Adenosyl-L-methionine + Reduced acceptor <=> (8S)-3',8-Cyclo-7,8-dihydroguanosine 5'-triphosphate + 5'-Deoxyadenosine + L-Methionine + Acceptor (R09394, EC 4.1.99.22). Catalysed by GTP 3',8-cyclase: moaA (H9L15_12735).
L-Serine <=> Pyruvate. L-Serine <=> Pyruvate + Ammonia (R00220, EC 4.3.1.19). Catalysed by threonine dehydratase: H9L15_15280.
D-Glucose 1-phosphate <=> CDP-glucose. CTP + D-Glucose 1-phosphate <=> Diphosphate + CDP-glucose (R00956, EC 2.7.7.33). Catalysed by glucose-1-phosphate cytidylyltransferase: rfbF (H9L15_15115).
N-Acetylputrescine <=> N4-Acetylaminobutanal. N-Acetylputrescine + H2O + Oxygen <=> N4-Acetylaminobutanal + Ammonia + Hydrogen peroxide (R04025, EC 1.4.3.4). Catalysed by monoamine oxidase: H9L15_13360.
D-Ribulose 5-phosphate <=> D-Arabinose 5-phosphate. D-Arabinose 5-phosphate <=> D-Ribulose 5-phosphate (R01530, EC 5.3.1.13). Catalysed by arabinose-5-phosphate isomerase: H9L15_12090.
5-Hydroxy-L-tryptophan <=> Serotonin. 5-Hydroxy-L-tryptophan <=> Serotonin + CO2 (R02701, EC 4.1.1.28). Catalysed by aromatic-L-amino-acid/L-tryptophan decarboxylase: H9L15_02100.
3,4-Dihydroxy-L-phenylalanine <=> Dopamine. 3,4-Dihydroxy-L-phenylalanine <=> Dopamine + CO2 (R02080, EC 4.1.1.28). Catalysed by aromatic-L-amino-acid/L-tryptophan decarboxylase: H9L15_02100.
Sulfate <=> Adenylyl sulfate. ATP + Sulfate <=> Diphosphate + Adenylyl sulfate (R00529, EC 2.7.7.4). Catalysed by sulfate adenylyltransferase subunit 1: cysN (H9L15_01085).
3'-Phosphoadenylyl sulfate <=> Sulfite. Thioredoxin + 3'-Phosphoadenylyl sulfate <=> Thioredoxin disulfide + Sulfite + Adenosine 3',5'-bisphosphate (R02021, EC 1.8.4.8). Catalysed by phosphoadenosine phosphosulfate reductase: H9L15_01070.
Sulfite <=> Hydrogen sulfide. Hydrogen sulfide + 3 NADP+ + 3 H2O <=> Sulfite + 3 NADPH + 3 H+ (R00858, EC 1.8.1.2). Catalysed by sulfite reductase (NADPH) hemoprotein beta-component: cysI (H9L15_01095).
(R)-2-Methylmalate <=> 2-Methylmaleate. (R)-2-Methylmalate <=> 2-Methylmaleate + H2O (R03896, EC 4.2.1.35). Catalysed by 3-isopropylmalate/(R)-2-methylmalate dehydratase large subunit: leuC.
2-Methylmaleate <=> D-erythro-3-Methylmalate. 2-Methylmaleate + H2O <=> D-erythro-3-Methylmalate (R03898, EC 4.2.1.35). Catalysed by 3-isopropylmalate/(R)-2-methylmalate dehydratase large subunit: leuC.
D-erythro-3-Methylmalate <=> 2-Oxobutanoate. 2-Oxobutanoate + CO2 + NADH + H+ <=> D-erythro-3-Methylmalate + NAD+ (R00994, EC 1.1.1.85). Catalysed by 3-isopropylmalate dehydrogenase: leuB.
D-Galactose <=> alpha-D-Galactose (R10619, EC 5.1.3.3). Catalysed by aldose 1-epimerase: H9L15_04765.
2-Oxo-2,3-dihydrofuran-5-acetate <=> 3-Oxoadipate. 2-Oxo-2,3-dihydrofuran-5-acetate + H2O <=> 3-Oxoadipate (R02991, EC 3.1.1.24). Catalysed by 3-oxoadipate enol-lactonase: H9L15_04460.
alpha-Carotene <=> Zeinoxanthin. alpha-Carotene + 2 Reduced ferredoxin + H+ + Oxygen <=> Zeinoxanthin + 2 Oxidized ferredoxin + H2O (R07530, EC 1.14.15.24). Catalysed by beta-carotene 3-hydroxylase: H9L15_14575.
3-(Methylthio)propanoyl-CoA <=> 3-(Methylthio)acryloyl-CoA. 3-(Methylthio)propanoyl-CoA + Acceptor <=> 3-(Methylthio)acryloyl-CoA + Reduced acceptor (R11130, EC 1.3.99.41). Catalysed by 3-(methylsulfanyl)propanoyl-CoA dehydrogenase: H9L15_01900, H9L15_11915.
Canthaxanthin <=> Phoenicoxanthin. Canthaxanthin + 2 Reduced ferredoxin + H+ + Oxygen <=> Phoenicoxanthin + 2 Oxidized ferredoxin + H2O (R07568, EC 1.14.15.24). Catalysed by beta-carotene 3-hydroxylase: H9L15_14575.
Phoenicoxanthin <=> Astaxanthin. Phoenicoxanthin + 2 Reduced ferredoxin + H+ + Oxygen <=> Astaxanthin + 2 Oxidized ferredoxin + H2O (R07572, EC 1.14.15.24). Catalysed by beta-carotene 3-hydroxylase: H9L15_14575.
O-Phospho-L-serine <=> L-Serine. O-Phospho-L-serine + H2O <=> L-Serine + Orthophosphate (R00582, EC 3.1.3.3). Catalysed by phosphoserine phosphatase: serB (H9L15_09970).
Succinate semialdehyde <=> Succinate. Succinate semialdehyde + NAD+ + H2O <=> Succinate + NADH + H+ (R00713, EC 1.2.1.16). Catalysed by succinate-semialdehyde dehydrogenase / glutarate-semialdehyde dehydrogenase: H9L15_13875.
Succinate semialdehyde <=> Succinate. Succinate semialdehyde + NADP+ + H2O <=> Succinate + NADPH + H+ (R00714, EC 1.2.1.16, 1.2.1.79). Catalysed by succinate-semialdehyde dehydrogenase / glutarate-semialdehyde dehydrogenase: H9L15_13875.
Prephenate <=> L-Arogenate. Oxaloacetate + L-Arogenate <=> L-Aspartate + Prephenate (R01731, EC 2.6.1.57). Catalysed by aromatic-amino-acid transaminase: H9L15_12840.
1-Acylglycerol <=> Glycerol. 1-Acylglycerol + H2O <=> Glycerol + Fatty acid (R01351, EC 3.1.1.23). Catalysed by acylglycerol lipase: H9L15_06745.
L-Arogenate <=> L-Phenylalanine. L-Arogenate <=> L-Phenylalanine + H2O + CO2 (R00691, EC 4.2.1.51). Catalysed by prephenate dehydratase: H9L15_00955.
Nitrate <=> Nitrite. Nitrate + Hydroquinone <=> Nitrite + Quinone + H2O (R09497, EC 1.7.5.1). Catalysed by nitrate reductase gamma subunit: narI.
D-Arginine <=> 5-Guanidino-2-oxopentanoate. D-Arginine + Acceptor + H2O <=> 5-Guanidino-2-oxopentanoate + Ammonia + Reduced acceptor (R11018, EC 1.4.99.6). Catalysed by D-arginine dehydrogenase: H9L15_00425.
UDP-N-acetyl-alpha-D-glucosamine <=> UDP-N-acetyl-D-mannosamine (R00420, EC 5.1.3.14). Catalysed by UDP-N-acetylglucosamine 2-epimerase (non-hydrolysing): wecB (H9L15_04365).
UDP-alpha-D-galactose <=> UDP-alpha-D-galactofuranose (R00505, EC 5.4.99.9). Catalysed by UDP-galactopyranose mutase: glf (H9L15_16295).
Hexadecanoic acid <=> Palmitoyl-CoA. ATP + Hexadecanoic acid + CoA <=> AMP + Palmitoyl-CoA + Diphosphate (R01280, EC 6.2.1.3). Catalysed by long-chain-fatty-acid---CoA ligase: H9L15_06950.
Ubiquinone + NADH + H+ => Ubiquinol + NAD+. Ubiquinone + NADH + H+ + 4 H+ <=> Ubiquinol + NAD+ + 4 H+ (R11945, EC 7.1.1.2). Catalysed by NADH-quinone oxidoreductase subunit A: ndhC (H9L15_09260); NADH-quinone oxidoreductase subunit B: H9L15_09265; NADH-quinone oxidoreductase subunit C: H9L15_09270; NADH-quinone oxidoreductase subunit D: H9L15_09275; NADH-quinone oxidoreductase subunit E: H9L15_09280; NADH-quinone oxidoreductase subunit H: nuoH (H9L15_09305); NADH-quinone oxidoreductase subunit I: nuoI (H9L15_09310); NADH-quinone oxidoreductase subunit J: H9L15_09315; NADH-quinone oxidoreductase subunit K: nuoK (H9L15_09320); NADH-quinone oxidoreductase subunit M: H9L15_09330.
D-Ribose 5-phosphate <=> 5-Phospho-alpha-D-ribose 1-diphosphate. ATP + D-Ribose 5-phosphate <=> AMP + 5-Phospho-alpha-D-ribose 1-diphosphate (R01049, EC 2.7.6.1). Catalysed by ribose-phosphate pyrophosphokinase: H9L15_06070.
2-Oxoadipate <=> Glutaryl-CoA. 2-Oxoadipate + CoA + NAD+ <=> Glutaryl-CoA + CO2 + NADH + H+ (R01933, EC 1.2.1.-). Catalysed by dihydrolipoyl dehydrogenase: lpdA; 2-oxoglutarate dehydrogenase E2 component (dihydrolipoamide succinyltransferase): H9L15_12830.
Malonyl-[acyl-carrier protein] + Hexadecanoyl-[acp] <=> 3-Oxostearoyl-[acp]. Hexadecanoyl-[acp] + Malonyl-[acyl-carrier protein] <=> 3-Oxostearoyl-[acp] + Acyl-carrier protein + CO2 (R07762, EC 2.3.1.179). Catalysed by 3-oxoacyl-[acyl-carrier-protein] synthase II: fabF.
3-Oxostearoyl-[acp] <=> (3R)-3-Hydroxyoctadecanoyl-[acyl-carrier protein]. 3-Oxostearoyl-[acp] + NADPH + H+ <=> (3R)-3-Hydroxyoctadecanoyl-[acyl-carrier protein] + NADP+ (R07763, EC 1.1.1.100). Catalysed by 3-oxoacyl-[acyl-carrier protein] reductase: H9L15_04035, fabG.
(2E)-Octadecenoyl-[acp] <=> Octadecanoyl-[acyl-carrier protein]. (2E)-Octadecenoyl-[acp] + NADH + H+ <=> Octadecanoyl-[acyl-carrier protein] + NAD+ (R07765, EC 1.3.1.9). Catalysed by enoyl-[acyl-carrier protein] reductase I: fabI; enoyl-[acyl-carrier protein] reductase II: H9L15_03795.
Retinol <=> Retinal. Retinol + NAD+ <=> Retinal + NADH + H+ (R02124, EC 1.1.1.1). Catalysed by S-(hydroxymethyl)glutathione dehydrogenase / alcohol dehydrogenase: H9L15_16215.
Links beta-Carotene and Zeaxanthin. beta-Carotene + 4 Reduced ferredoxin + 2 H+ + 2 Oxygen <=> Zeaxanthin + 4 Oxidized ferredoxin + 2 H2O (R09747, EC 1.14.15.24). Catalysed by beta-carotene 3-hydroxylase: H9L15_14575.
CoA <=> Acyl-carrier protein. CoA + Apo-[acyl-carrier protein] <=> Adenosine 3',5'-bisphosphate + Acyl-carrier protein (R01625, EC 2.7.8.7). Catalysed by holo-[acyl-carrier protein] synthase: H9L15_05245.
Pantetheine 4'-phosphate <=> Dephospho-CoA. Dephospho-CoA + H2O <=> Pantetheine 4'-phosphate + AMP (R03036, EC 3.6.1.9). Catalysed by nucleoside triphosphate diphosphatase: mazG (H9L15_10510).
Acetoacetyl-CoA <=> Acetoacetate. Succinyl-CoA + Acetoacetate <=> Succinate + Acetoacetyl-CoA (R00410, EC 2.8.3.5). Catalysed by 3-oxoacid CoA-transferase subunit A: H9L15_09750, H9L15_13855; 3-oxoacid CoA-transferase subunit B: H9L15_13850.
(R)-3-Hydroxybutanoyl-CoA <=> Poly-beta-hydroxybutyrate. n (R)-3-Hydroxybutanoyl-CoA <=> Poly-beta-hydroxybutyrate + n CoA (R04254, EC 2.3.1.304). Catalysed by poly[(R)-3-hydroxyalkanoate] polymerase subunit PhaC: H9L15_12565, phaC (H9L15_16335).
Poly-beta-hydroxybutyrate <=> (R)-3-((R)-3-Hydroxybutanoyloxy)butanoate. Poly-beta-hydroxybutyrate + H2O <=> Poly[(R)-3-hydroxybutanoate]x + (R)-3-((R)-3-Hydroxybutanoyloxy)butanoate (R05118, EC 3.1.1.75). Catalysed by poly(3-hydroxybutyrate) depolymerase: H9L15_12540.
Episterol <=> 5,7,24(28)-Ergostatrienol. Episterol + 2 Ferrocytochrome b5 + Oxygen + 2 H+ <=> 5,7,24(28)-Ergostatrienol + 2 Ferricytochrome b5 + 2 H2O (R07505). Catalysed by Delta7-sterol 5-desaturase: H9L15_14570.
Propanoyl-CoA <=> Enzyme N6-(S-propyldihydrolipoyl)lysine. Propanoyl-CoA + Enzyme N6-(dihydrolipoyl)lysine <=> CoA + Enzyme N6-(S-propyldihydrolipoyl)lysine (R10998, EC 2.3.1.168). Catalysed by 2-oxoisovalerate dehydrogenase E2 component (dihydrolipoyl transacylase): H9L15_14900.
2,5-Dichloro-4-oxohex-2-enedioate <=> 2,5-Dichloro-carboxymethylenebut-2-en-4-olide. 2,5-Dichloro-carboxymethylenebut-2-en-4-olide + H2O <=> 2,5-Dichloro-4-oxohex-2-enedioate (R06835, EC 3.1.1.45). Catalysed by carboxymethylenebutenolidase: H9L15_01545.
L-Glutamate <=> L-Glutamine. L-Glutamine + H2O <=> L-Glutamate + Ammonia (R00256, EC 3.5.1.2). Catalysed by phosphoribosylformylglycinamidine synthase subunit PurQ / glutaminase: purQ.
alpha-D-Ribose 1,2-cyclic phosphate 5-phosphate <=> D-Ribose 1,5-bisphosphate. alpha-D-Ribose 1,2-cyclic phosphate 5-phosphate + H2O <=> D-Ribose 1,5-bisphosphate (R10205, EC 3.1.4.55). Catalysed by phosphoribosyl 1,2-cyclic phosphate phosphodiesterase: H9L15_10495.
Pyruvate <=> L-Cysteine. L-Cysteine + H2O <=> Hydrogen sulfide + Pyruvate + Ammonia (R00782, EC 4.4.1.13). Catalysed by cysteine-S-conjugate beta-lyase: metC.
L-Cystine <=> Thiocysteine. L-Cystine + H2O <=> Pyruvate + Ammonia + Thiocysteine (R02408, EC 4.4.1.13). Catalysed by cysteine-S-conjugate beta-lyase: metC.
Oxaloacetate <=> L-Aspartate. L-Aspartate + H2O + Oxygen <=> Oxaloacetate + Ammonia + Hydrogen peroxide (R00357, EC 1.4.3.16). Catalysed by L-aspartate oxidase: nadB.
2-Oxoglutarate <=> Succinyl-CoA. 2-Oxoglutarate + CoA + NAD+ <=> Succinyl-CoA + CO2 + NADH + H+ (R08549, EC 1.2.1.105). Catalysed by dihydrolipoyl dehydrogenase: lpdA; 2-oxoglutarate dehydrogenase E2 component (dihydrolipoamide succinyltransferase): H9L15_12830.
D-Glutamate <=> D-Glutamine. D-Glutamine + H2O <=> D-Glutamate + Ammonia (R01579, EC 3.5.1.2). Catalysed by phosphoribosylformylglycinamidine synthase subunit PurQ / glutaminase: purQ.
2-Methylpropanoyl-CoA <=> 2-Methylprop-2-enoyl-CoA. 2-Methylpropanoyl-CoA + Acceptor <=> 2-Methylprop-2-enoyl-CoA + Reduced acceptor (R02661, EC 1.3.8.7). Catalysed by acyl-CoA dehydrogenase: H9L15_14505.
2-Methylprop-2-enoyl-CoA <=> (S)-3-Hydroxyisobutyryl-CoA. 2-Methylprop-2-enoyl-CoA + H2O <=> (S)-3-Hydroxyisobutyryl-CoA (R04224, EC 4.2.1.17). Catalysed by enoyl-CoA hydratase: H9L15_07915.
(S)-Methylmalonate semialdehyde <=> Propanoyl-CoA. (S)-Methylmalonate semialdehyde + CoA + NAD+ <=> Propanoyl-CoA + CO2 + NADH + H+ (R00935, EC 1.2.1.27). Catalysed by malonate-semialdehyde dehydrogenase (acetylating) / methylmalonate-semialdehyde dehydrogenase: H9L15_02390.
2-Methylpropanoyl-CoA <=> [Dihydrolipoyllysine-residue (2-methylpropanoyl)transferase] S-(2-methylpropanoyl)dihydrolipoyllysine. 2-Methylpropanoyl-CoA + Enzyme N6-(dihydrolipoyl)lysine <=> CoA + [Dihydrolipoyllysine-residue (2-methylpropanoyl)transferase] S-(2-methylpropanoyl)dihydrolipoyllysine (R02662, EC 2.3.1.168). Catalysed by 2-oxoisovalerate dehydrogenase E2 component (dihydrolipoyl transacylase): H9L15_14900.
L-Phenylalanine <=> 2-Phenylacetamide. L-Phenylalanine + Oxygen <=> 2-Phenylacetamide + CO2 (R00698, EC 1.11.1.21). Catalysed by catalase-peroxidase: katG (H9L15_13645).
L-Phenylalanine <=> Phenethylamine. L-Phenylalanine <=> Phenethylamine + CO2 (R00699, EC 4.1.1.28). Catalysed by aromatic-L-amino-acid/L-tryptophan decarboxylase: H9L15_02100.
L-Phenylalanine <=> L-Tyrosine. Tetrahydrobiopterin + L-Phenylalanine + Oxygen <=> Dihydrobiopterin + L-Tyrosine + H2O (R01795, EC 1.14.16.1). Catalysed by phenylalanine-4-hydroxylase: H9L15_05450.
Mandelonitrile <=> Prunasin. Prunasin + H2O <=> Mandelonitrile + D-Glucose (R02558, EC 3.2.1.21). Catalysed by beta-glucosidase: H9L15_03105.
Prunasin <=> Amygdalin. Prunasin + D-Glucose <=> Amygdalin + H2O (R02985, EC 3.2.1.21). Catalysed by beta-glucosidase: H9L15_03105.
Quercetin <=> Isoquercitrin. Isoquercitrin + H2O <=> Quercetin + beta-D-Glucose (R13065, EC 3.2.1.21). Catalysed by beta-glucosidase: H9L15_03105.
4-Coumaryl alcohol <=> p-Hydroxyphenyl lignin (R04007, EC 1.11.1.21). Catalysed by catalase-peroxidase: katG.
Coniferyl alcohol <=> Guaiacyl lignin (R02596, EC 1.11.1.21). Catalysed by catalase-peroxidase: katG.
Sinapyl alcohol <=> Syringyl lignin (R03919, EC 1.11.1.21). Catalysed by catalase-peroxidase: katG.
Itaconate <=> Itaconyl-CoA. ATP + Itaconate + CoA <=> ADP + Orthophosphate + Itaconyl-CoA (R02404, EC 6.2.1.5). Catalysed by succinyl-CoA synthetase alpha subunit: sucD; succinyl-CoA synthetase beta subunit: sucC.
D-Fructose 6-phosphate <=> D-Fructose 1,6-bisphosphate. Diphosphate + D-Fructose 6-phosphate <=> Orthophosphate + D-Fructose 1,6-bisphosphate (R00764, EC 2.7.1.90). Catalysed by ATP-dependent phosphofructokinase / diphosphate-dependent phosphofructokinase: H9L15_03730.
GTP <=> GMP. GTP + H2O <=> GMP + Diphosphate (R00426, EC 3.6.1.9). Catalysed by nucleoside triphosphate diphosphatase: mazG.
dGTP <=> dGMP. dGTP + H2O <=> dGMP + Diphosphate (R01855, EC 3.6.1.-). Catalysed by XTP/dITP diphosphohydrolase: rdgB (H9L15_00330).
Dihydrofolate <=> Folate. Dihydrofolate + NAD+ <=> Folate + NADH + H+ (R02235, EC 1.5.1.3). Catalysed by dihydrofolate reductase: H9L15_02405.
Folate <=> Tetrahydrofolate. Tetrahydrofolate + 2 NAD+ <=> Folate + 2 NADH + 2 H+ (R00937, EC 1.5.1.3). Catalysed by dihydrofolate reductase: H9L15_02405.
Folinic acid <=> 5,10-Methenyltetrahydrofolate. ATP + Folinic acid + H+ <=> ADP + Orthophosphate + 5,10-Methenyltetrahydrofolate (R02301, EC 6.3.3.2). Catalysed by 5-formyltetrahydrofolate cyclo-ligase: H9L15_09185.
Tetrahydrofolate <=> 10-Formyltetrahydrofolate. L-Methionyl-tRNA + 10-Formyltetrahydrofolate <=> Tetrahydrofolate + N-Formylmethionyl-tRNA (R03940, EC 2.1.2.9). Catalysed by methionyl-tRNA formyltransferase: H9L15_09485.
Folate <=> Tetrahydrofolate. Tetrahydrofolate + 2 NADP+ <=> Folate + 2 NADPH + 2 H+ (R00940, EC 1.5.1.3). Catalysed by dihydrofolate reductase: H9L15_02405.
Dihydrofolate <=> Folate. Dihydrofolate + NADP+ <=> Folate + NADPH + H+ (R02236, EC 1.5.1.3). Catalysed by dihydrofolate reductase: H9L15_02405.
Adenylyl sulfate <=> P1,P4-Bis(5'-adenosyl)tetraphosphate. Adenylyl sulfate + ATP <=> Sulfate + P1,P4-Bis(5'-adenosyl)tetraphosphate (R01618, EC 2.7.7.53). Catalysed by ATP adenylyltransferase: H9L15_12615.
Adenosine <=> Adenine. Adenosine + Orthophosphate <=> Adenine + alpha-D-Ribose 1-phosphate (R01561, EC 2.4.2.1). Catalysed by purine-nucleoside/S-methyl-5'-thioadenosine phosphorylase / adenosine deaminase: pgeF.
P1,P4-Bis(5'-adenosyl)tetraphosphate <=> ADP. ADP + ATP <=> Orthophosphate + P1,P4-Bis(5'-adenosyl)tetraphosphate (R00126, EC 2.7.7.53). Catalysed by ATP adenylyltransferase: H9L15_12615.
ATP <=> AMP. ATP + H2O <=> AMP + Diphosphate (R00087, EC 3.6.1.9). Catalysed by nucleoside triphosphate diphosphatase: mazG.
L-Methionine <=> Methanethiol. L-Methionine + H2O <=> Methanethiol + Ammonia + 2-Oxobutanoate (R00654, EC 4.4.1.11). Catalysed by methionine-gamma-lyase: H9L15_07635.
L-Methionine <=> L-Methionine S-oxide. L-Methionine + Thioredoxin disulfide + H2O <=> L-Methionine S-oxide + Thioredoxin (R02025, EC 1.8.4.14). Catalysed by L-methionine (R)-S-oxide reductase: H9L15_02630.

The pathway described above: Metabolic pathways - Sphingomonas daechungensis
KEGG pathway sdh01100
